# Folate biosynthesis - Serratia plymuthica 4Rx13
KEGG pathway srl00790
Organism: Serratia plymuthica 4Rx13 (Prokaryotes > Bacteria > Enterobacteria > Serratia)
Derived from the reference map by orthology, which does not show that the pathway is active here.
Class: Metabolism > Metabolism of cofactors and vitamins

Tetrahydrofolate biosynthesis, GTP => THF (module M00126, complete in this genome)
(1) GTP => Formamidopyrimidine nucleoside triphosphate. GTP + H2O <=> Formamidopyrimidine nucleoside triphosphate (R00428, EC 3.5.4.16). Catalysed by GTP cyclohydrolase IA: folE (SOD_c14290); GTP cyclohydrolase IB: folE2 (SOD_c24830).
(2) Formamidopyrimidine nucleoside triphosphate => 2,5-Diaminopyrimidine nucleoside triphosphate. Formamidopyrimidine nucleoside triphosphate + H2O <=> 2,5-Diaminopyrimidine nucleoside triphosphate + Formate (R05046, EC 3.5.4.16). Catalysed by GTP cyclohydrolase IA: folE; GTP cyclohydrolase IB: folE2.
(3) 2,5-Diaminopyrimidine nucleoside triphosphate <=> 2,5-Diamino-6-(5'-triphosphoryl-3',4'-trihydroxy-2'-oxopentyl)-amino-4-oxopyrimidine (R05048, EC 3.5.4.16). Catalysed by GTP cyclohydrolase IA: folE; GTP cyclohydrolase IB: folE2.
(4) 2,5-Diamino-6-(5'-triphosphoryl-3',4'-trihydroxy-2'-oxopentyl)-amino-4-oxopyrimidine => 7,8-Dihydroneopterin 3'-triphosphate. 7,8-Dihydroneopterin 3'-triphosphate + H2O <=> 2,5-Diamino-6-(5'-triphosphoryl-3',4'-trihydroxy-2'-oxopentyl)-amino-4-oxopyrimidine (R04639, EC 3.5.4.16). Catalysed by GTP cyclohydrolase IA: folE; GTP cyclohydrolase IB: folE2.
(5) 7,8-Dihydroneopterin 3'-triphosphate => Dihydroneopterin phosphate. 7,8-Dihydroneopterin 3'-triphosphate + H2O <=> Dihydroneopterin phosphate + Diphosphate (R04638, EC 3.6.1.67). Catalysed by dihydroneopterin triphosphate diphosphatase: nudB (SOD_c26220).
(6) Dihydroneopterin phosphate => 7,8-Dihydroneopterin. Reaction R04621. No gene is listed for this step.
* Alternative to steps 5-6: 7,8-Dihydroneopterin 3'-triphosphate => 7,8-Dihydroneopterin. 7,8-Dihydroneopterin 3'-triphosphate + 3 H2O <=> 7,8-Dihydroneopterin + 3 Orthophosphate (R04620, EC 3.1.3.1). Catalysed by alkaline phosphatase: phoA1 (SOD_c14070), phoA (SOD_c40920).
(7) 7,8-Dihydroneopterin => 6-(Hydroxymethyl)-7,8-dihydropterin. 7,8-Dihydroneopterin <=> Glycolaldehyde + 6-(Hydroxymethyl)-7,8-dihydropterin (R03504, EC 4.1.2.25). Catalysed by 7,8-dihydroneopterin aldolase/epimerase/oxygenase: folB (SOD_c41020).
(8) 6-(Hydroxymethyl)-7,8-dihydropterin => 6-Hydroxymethyl-7,8-dihydropterin diphosphate. ATP + 6-(Hydroxymethyl)-7,8-dihydropterin <=> AMP + 6-Hydroxymethyl-7,8-dihydropterin diphosphate (R03503, EC 2.7.6.3). Catalysed by 2-amino-4-hydroxy-6-hydroxymethyldihydropteridine diphosphokinase: folK (SOD_c39410).
(9) From the product of step 7: 6-(Hydroxymethyl)-7,8-dihydropterin => Dihydropteroate. 6-(Hydroxymethyl)-7,8-dihydropterin + 4-Aminobenzoate <=> Dihydropteroate + H2O (R03066, EC 2.5.1.15). Catalysed by dihydropteroate synthase: folP (SOD_c03580).
(10) From the product of step 8: 6-Hydroxymethyl-7,8-dihydropterin diphosphate => Dihydropteroate. 6-Hydroxymethyl-7,8-dihydropterin diphosphate + 4-Aminobenzoate <=> Diphosphate + Dihydropteroate (R03067, EC 2.5.1.15). Catalysed by dihydropteroate synthase: folP.
(11) Dihydropteroate => Dihydrofolate. ATP + Dihydropteroate + L-Glutamate <=> ADP + Orthophosphate + Dihydrofolate (R02237, EC 6.3.2.12, 6.3.2.17). Catalysed by dihydrofolate synthase / folylpolyglutamate synthase: folC (SOD_c32470).
(12) Dihydrofolate <=> Tetrahydrofolate. Tetrahydrofolate + NAD+ <=> Dihydrofolate + NADH + H+ (R00936, EC 1.5.1.3). Catalysed by dihydrofolate reductase: folA (SOD_c05860); dihydromonapterin reductase / dihydrofolate reductase: folM (SOD_c24430). Alternatively: Tetrahydrofolate + NADP+ <=> Dihydrofolate + NADPH + H+ (R00939, EC 1.5.1.3). Catalysed by dihydrofolate reductase: folA; dihydromonapterin reductase / dihydrofolate reductase: folM.

PreQ1 biosynthesis, GTP => 7-Aminomethyl-7-deazaguanine (module M00988, complete in this genome)
(1) GTP => Formamidopyrimidine nucleoside triphosphate. Reaction R00428 (folE, folE2), as in step 1 of module M00126.
(2) Formamidopyrimidine nucleoside triphosphate => 2,5-Diaminopyrimidine nucleoside triphosphate. Reaction R05046 (folE, folE2), as in step 2 of module M00126.
(3) 2,5-Diaminopyrimidine nucleoside triphosphate => 2,5-Diamino-6-(5'-triphosphoryl-3',4'-trihydroxy-2'-oxopentyl)-amino-4-oxopyrimidine. Reaction R05048 (folE, folE2), as in step 3 of module M00126.
(4) 2,5-Diamino-6-(5'-triphosphoryl-3',4'-trihydroxy-2'-oxopentyl)-amino-4-oxopyrimidine => 7,8-Dihydroneopterin 3'-triphosphate. Reaction R04639 (folE, folE2), as in step 4 of module M00126.
(5) 7,8-Dihydroneopterin 3'-triphosphate => 6-Carboxy-5,6,7,8-tetrahydropterin. 7,8-Dihydroneopterin 3'-triphosphate + H2O <=> 6-Carboxy-5,6,7,8-tetrahydropterin + Acetaldehyde + Triphosphate (R09959, EC 4.1.2.50). Catalysed by 6-pyruvoyltetrahydropterin/6-carboxytetrahydropterin synthase: queD (SOD_c06780).
(6) 6-Carboxy-5,6,7,8-tetrahydropterin => 7-Carboxy-7-carbaguanine. 6-Carboxy-5,6,7,8-tetrahydropterin <=> 7-Carboxy-7-carbaguanine + Ammonia (R10002, EC 4.3.99.3). Catalysed by 7-carboxy-7-deazaguanine synthase: queE (SOD_c06770).
(7) 7-Carboxy-7-carbaguanine => 7-Cyano-7-carbaguanine. 2 ATP + Ammonia + 7-Carboxy-7-carbaguanine <=> 2 AMP + 2 Diphosphate + 7-Cyano-7-carbaguanine (R09978, EC 6.3.4.20). Catalysed by 7-cyano-7-deazaguanine synthase: queC1 (SOD_c09410), queC (SOD_c40410).
(8) 7-Cyano-7-carbaguanine => 7-Aminomethyl-7-carbaguanine. 7-Aminomethyl-7-carbaguanine + 2 NADP+ <=> 7-Cyano-7-carbaguanine + 2 NADPH + 2 H+ (R07605, EC 1.7.1.13). Catalysed by 7-cyano-7-deazaguanine reductase: queF (SOD_c37650).

Further reactions
* GTP => 2,5-Diamino-6-(5-phospho-D-ribosylamino)pyrimidin-4(3H)-one. GTP + 4 H2O <=> Formate + 2,5-Diamino-6-(5-phospho-D-ribosylamino)pyrimidin-4(3H)-one + 2 Orthophosphate (R00425, EC 3.5.4.25). Catalysed by GTP cyclohydrolase II: ribA (SOD_c25040).
* 7,8-Dihydroneopterin 3'-triphosphate => 6-Pyruvoyltetrahydropterin. 7,8-Dihydroneopterin 3'-triphosphate <=> 6-Pyruvoyltetrahydropterin + Triphosphate (R04286, EC 4.2.3.12). Catalysed by 6-pyruvoyltetrahydropterin/6-carboxytetrahydropterin synthase: queD.
* GTP => (8S)-3',8-Cyclo-7,8-dihydroguanosine 5'-triphosphate. GTP + S-Adenosyl-L-methionine + Reduced acceptor <=> (8S)-3',8-Cyclo-7,8-dihydroguanosine 5'-triphosphate + 5'-Deoxyadenosine + L-Methionine + Acceptor (R09394, EC 4.1.99.22). Catalysed by GTP 3',8-cyclase: moaA1 (SOD_c11890), moaA (SOD_c34350).
* (8S)-3',8-Cyclo-7,8-dihydroguanosine 5'-triphosphate => Precursor Z. (8S)-3',8-Cyclo-7,8-dihydroguanosine 5'-triphosphate + H2O <=> Precursor Z + Diphosphate (R11372, EC 4.6.1.17). Catalysed by cyclic pyranopterin monophosphate synthase: moaC (SOD_c11910).
* 7,8-Dihydroneopterin 3'-triphosphate <=> 7,8-Dihydromonapterin 3'-triphosphate (R11082, EC 5.1.99.7). Catalysed by D-erythro-7,8-dihydroneopterin triphosphate epimerase: folX (SOD_c32370).
* 7,8-Dihydroneopterin => 7,8-Dihydroxanthopterin. 7,8-Dihydroneopterin + Oxygen <=> 7,8-Dihydroxanthopterin + Formate + Glycolaldehyde (R11037, EC 1.13.11.81). Catalysed by 7,8-dihydroneopterin aldolase/epimerase/oxygenase: folB.
* 7,8-Dihydroneopterin <=> 7,8-Dihydromonapterin (R11073, EC 5.1.99.8). Catalysed by 7,8-dihydroneopterin aldolase/epimerase/oxygenase: folB.
* 7,8-Dihydromonapterin => 5,6,7,8-Tetrahydromonapterin. 5,6,7,8-Tetrahydromonapterin + NADP+ <=> 7,8-Dihydromonapterin + NADPH + H+ (R11019, EC 1.5.1.50). Catalysed by dihydromonapterin reductase / dihydrofolate reductase: folM.
* Dihydrofolate <=> Folate. Dihydrofolate + NAD+ <=> Folate + NADH + H+ (R02235, EC 1.5.1.3). Catalysed by dihydrofolate reductase: folA.
* Folate => Tetrahydrofolate. Tetrahydrofolate + 2 NAD+ <=> Folate + 2 NADH + 2 H+ (R00937, EC 1.5.1.3). Catalysed by dihydrofolate reductase: folA.
* Tetrahydrofolate <=> THF-L-glutamate. ATP + Tetrahydrofolate + L-Glutamate <=> ADP + Orthophosphate + THF-L-glutamate (R00942, EC 6.3.2.17). Catalysed by dihydrofolate synthase / folylpolyglutamate synthase: folC.
* Folate => Tetrahydrofolate. Tetrahydrofolate + 2 NADP+ <=> Folate + 2 NADPH + 2 H+ (R00940, EC 1.5.1.3). Catalysed by dihydrofolate reductase: folA.
* Dihydrofolate <=> Folate. Dihydrofolate + NADP+ <=> Folate + NADPH + H+ (R02236, EC 1.5.1.3). Catalysed by dihydrofolate reductase: folA.
* 7,8-Dihydrobiopterin => Tetrahydrobiopterin. Tetrahydrobiopterin + NADP+ <=> 7,8-Dihydrobiopterin + NADPH + H+ (R11765, EC 1.5.1.3). Catalysed by dihydrofolate reductase: folA.
* Chorismate => 4-Amino-4-deoxychorismate. Chorismate + L-Glutamine <=> 4-Amino-4-deoxychorismate + L-Glutamate (R01716, EC 2.6.1.85). Catalysed by para-aminobenzoate synthetase component II: pabA (SOD_c43840); para-aminobenzoate synthetase component I: pabB (SOD_c26510).
* 4-Amino-4-deoxychorismate => 4-Aminobenzoate. 4-Amino-4-deoxychorismate <=> 4-Aminobenzoate + Pyruvate (R05553, EC 4.1.3.38). Catalysed by 4-amino-4-deoxychorismate lyase: pabC (SOD_c17370).
* THF-polyglutamate <=> THF-polyglutamate. ATP + THF-polyglutamate(n) + L-Glutamate <=> ADP + Orthophosphate + THF-polyglutamate(n+1) (R04241, EC 6.3.2.17). Catalysed by dihydrofolate synthase / folylpolyglutamate synthase: folC.

Modules complete in this genome
* Tetrahydrofolate biosynthesis, GTP => THF (M00126)
* Molybdenum cofactor biosynthesis, GTP => molybdenum cofactor (M00880)
* PreQ1 biosynthesis, GTP => 7-Aminomethyl-7-deazaguanine (M00988)
